One subsystem of Bacillus subtilis 46.1-3 (Dengtongchu/Genome-metabolic-model), a genome-scale metabolic model of Bacillus subtilis: 9 reactions and 12 genes.
The model file names no subsystems; reactions are grouped by the subsystem or pathway that their identifiers have in BiGG, VMH, KEGG or MetaCyc, so a group may be only a fragment of its pathway.

1. 2 Methylprop 2 enoyl CoA  2 Methylbut 2 enoyl CoA, EC 4.2.1.17
   Trans-2-Methylbut-2-enoyl-CoA + H2O => (S)-3-Hydroxy-2-methylbutyryl-CoA  (cytosol)
   Genes: NODE_13_length_87913_cov_97_447059_62 or NODE_20_length_66220_cov_101_777363_63 or NODE_3_length_177341_cov_106_216489_92

2. 3 hydroxyacyl CoA dehydrogenase  2 Methylacetoacetyl CoA, EC 1.1.1.178, 1.1.1.35
   (S)-3-Hydroxy-2-methylbutyryl-CoA + NAD+ <=> 2-Methyl-3-acetoacetyl-CoA + H+ + NADH  (cytosol)
   Genes: NODE_19_length_66678_cov_103_310894_44 or NODE_19_length_66678_cov_103_310894_52

3. 2-Methylacetyl-CoA thiolase, EC 2.3.1.16, 2.3.1.9
   2-Methyl-3-acetoacetyl-CoA + CoA => Acetyl-CoA + Propanoyl-CoA  (cytosol)
   Genes: NODE_19_length_66678_cov_103_310894_53

4. Methylcrotonoyl-CoA carboxylase, EC 6.4.1.4
   3-Methylbut-2-enoyl-CoA + ATP + Bicarbonate => 3-Methylglutaconyl-CoA + ADP + H+ + Phosphate  (cytosol)
   Genes: NODE_13_length_87913_cov_97_447059_65

5. Methylglutaconyl-CoA hydratase, EC 4.2.1.18
   3-Methylglutaconyl-CoA + H2O <=> Hydroxymethylglutaryl CoA  (cytosol)

6. MCTC_1
   3-Methylbut-2-enoyl-CoA + ATP + Bicarbonate => 3-Methylglutaconyl-CoA + ADP + Phosphate + H+  (cytosol)
   Genes: NODE_31_length_53439_cov_108_572610_48

7. 2-oxoisovalerate dehydrogenase (acylating; 4-methyl-2-oxopentaoate), EC 1.2.1.25
   4-Methyl-2-oxopentanoate + CoA + NAD+ <=> CO2 + Isovaleryl-CoA + NADH  (cytosol)
   Genes: NODE_8_length_138059_cov_95_423521_126 and NODE_8_length_138059_cov_95_423521_127 and NODE_8_length_138059_cov_95_423521_128 and NODE_8_length_138059_cov_95_423521_129

8. 2-oxoisovalerate dehydrogenase (acylating; 3-methyl-2-oxobutanoate), EC 1.2.1.25
   3-Methyl-2-oxobutanoate + CoA + NAD+ => CO2 + Isobutyryl-CoA + NADH  (cytosol)
   Genes: NODE_8_length_138059_cov_95_423521_126 and NODE_8_length_138059_cov_95_423521_127 and NODE_8_length_138059_cov_95_423521_128 and NODE_8_length_138059_cov_95_423521_129

9. 2-oxoisovalerate dehydrogenase (acylating; 3-methyl-2-oxopentanoate), EC 1.2.1.25
   (S)-3-Methyl-2-oxopentanoate + CoA + NAD+ => 2-Methylbutanoyl-CoA + CO2 + NADH  (cytosol)
   Genes: NODE_8_length_138059_cov_95_423521_126 and NODE_8_length_138059_cov_95_423521_127 and NODE_8_length_138059_cov_95_423521_128 and NODE_8_length_138059_cov_95_423521_129

Subsystem: Valine, leucine and isoleucine degradation